Clostridium_sp__L2-50_fna_assembly_RAST_fbamodel_SEED_model (hzauzqy/Exogenous-Nutrients): Glycerophospholipid metabolism
Organism: an organism or community that the file does not name
5 reactions and 3 genes.
The model file names no subsystems; reactions are grouped by the subsystem or pathway that their identifiers have in BiGG, VMH, KEGG or MetaCyc, so a group may be only a fragment of its pathway.

1. sn-Glycero-3-phosphocholine glycerophosphohydrolase, EC 3.1.4.2, 3.1.4.46
   H2O + Glycerophosphocholine -> H+ + Glycerol-3-phosphate + Choline  (cytosol_0)
   Genes: COBRAProtein206 [Clostridium_sp._L2-50.fna_assembly.RAST.CDS.1668]

2. sn-Glycerol-3-phosphate:NADP+ 2-oxidoreductase, EC 1.1.1.94
   NADP + Glycerol-3-phosphate <-> H+ + NADPH + Glycerone-phosphate  (cytosol_0)
   Genes: COBRAProtein16 [Clostridium_sp._L2-50.fna_assembly.RAST.CDS.1977]

3. sn-Glycerol-3-phosphate:NAD+ 2-oxidoreductase, EC 1.1.1.8, 1.1.1.94
   NAD + Glycerol-3-phosphate <-> H+ + NADH + Glycerone-phosphate  (cytosol_0)
   Genes: COBRAProtein16 [Clostridium_sp._L2-50.fna_assembly.RAST.CDS.1977]

4. CTP:sn-glycerol-3-phosphate cytidylyltransferase, EC 2.7.7.39
   CTP + Glycerol-3-phosphate -> PPi + CDPglycerol  (cytosol_0)
   Genes: COBRAProtein493 [Clostridium_sp._L2-50.fna_assembly.RAST.CDS.1626]

5. sn-Glycero-3-phosphoethanolamine glycerophosphohydrolase, EC 3.1.4.2, 3.1.4.46
   H2O + Glycerophosphoethanolamine -> H+ + Glycerol-3-phosphate + Aminoethanol  (cytosol_0)
   Genes: COBRAProtein206 [Clostridium_sp._L2-50.fna_assembly.RAST.CDS.1668]